Glutamate metabolism in an organism or community that the file does not name
Subsystem of ML_bin_13_pep (JianfengLiu1/Biohydrogen_GEMs_iMeta), a genome-scale metabolic model of an organism or community that the file does not name. It holds 6 reactions and 9 genes.
The model file names no subsystems; reactions are grouped by the subsystem or pathway that their identifiers have in BiGG, VMH, KEGG or MetaCyc, so a group may be only a fragment of its pathway.

1. Glutamine synthetase, EC 6.3.1.2
   ATP + L-Glutamate + Ammonium => ADP + L-Glutamine + H+ + Phosphate  (cytosol)
   Genes: ML_bin_13_GM001774

2. Glutaminase, EC 1.4.1.13, 1.4.7.1, 3.5.1.2, 3.5.1.38, 4.3.3.6, 6.3.4.2, 6.3.5.2, 6.3.5.4, 6.3.5.5
   L-Glutamine + H2O => L-Glutamate + Ammonium  (cytosol)
   Genes: ML_bin_13_GM001728

3. Glutamate dehydrogenase  NAD, EC 1.4.1.2, 1.4.1.3, 1.4.1.4
   L-Glutamate + H2O + NAD+ <=> 2-Oxoglutarate + H+ + NADH + Ammonium  (cytosol)
   Genes: ML_bin_13_GM001240

4. Glutamate dehydrogenase (NADP), EC 1.4.1.13, 1.4.1.3, 1.4.1.4
   L-Glutamate + H2O + NADP+ <=> 2-Oxoglutarate + H+ + NADPH + Ammonium  (cytosol)
   Genes: ML_bin_13_GM001240

5. Glutamate synthase  NADH2, EC 1.4.1.14
   2-Oxoglutarate + L-Glutamine + H+ + NADH => 2 L-Glutamate + NAD+  (cytosol)
   Genes: ML_bin_13_GM001768 and ML_bin_13_GM001769 and ML_bin_13_GM001770 and ML_bin_13_GM001771 and ML_bin_13_GM001773

6. Glutamate synthase (NADPH), EC 1.4.1.13
   2-Oxoglutarate + L-Glutamine + H+ + NADPH => 2 L-Glutamate + NADP+  (cytosol)
   Genes: ML_bin_13_GM001771 or (ML_bin_13_GM000952 and ML_bin_13_GM001771)

Genes: ML_bin_13_GM001774, ML_bin_13_GM001240, ML_bin_13_GM001728, ML_bin_13_GM001768, ML_bin_13_GM001769, ML_bin_13_GM001770, ML_bin_13_GM001771, ML_bin_13_GM001773, ML_bin_13_GM000952